Organism: Bos taurus
Category: Metabolic

Description
A triglyceride (TG, triacylglycerol, TAG, or triacylglyceride) is an ester derived from glycerol and three fatty acids. Triglycerides are the main constituents of body fat in humans and other animals, as well as vegetable fat. They are also present in the blood to enable the bidirectional transference of adipose fat and blood glucose from the liver, and are a major component of human skin oils (Wikipedia). De novo biosynthesis of triglycerides is also known as the phosphatidic acid pathway, and it is mainly associated with the liver and adipose tissue. All membrane-localized enzymes are coloured dark green in the image. First, dihydroxyacetone phosphate (or glycerone phosphate) from glycolysis is used by the cytosolic enzyme glycerol-3-phosphate dehydrogenase [NAD(+)] to synthesize sn-glycerol 3-phosphate. Second, the mitochondrial outer membrane enzyme glycerol-3-phosphate acyltransferase esterifies an acyl-group to the sn-1 position of sn-glycerol 3-phosphate to form 1-acyl-sn-glycerol 3-phosphate (lysophosphatidic acid or LPA). The next three steps are localized to the endoplasmic reticulum membrane. The enzyme 1-acyl-sn-glycerol-3-phosphate acyltransferase converts LPA into phosphatidic acid (1,2-diacyl-sn-glycerol 3-phosphate) by esterifying an acyl-group to the sn-2 position of the glycerol backbone. Next, magnesium-dependent phosphatidate phosphatase catalyzes the conversion of phosphatidic acid into diacylglycerol. Last, the enzyme diacylglycerol O-acyltransferase synthesizes triacylglycerol from diacylglycerol and a fatty acyl-CoA.

Steps
1. NADH + Dihydroxyacetone phosphate + Hydrogen Ion => NAD + Glycerol 3-phosphate; catalysed by Glycerol-3-phosphate dehydrogenase [NAD(+)], cytoplasmic (GPD1)
2. Nonadecanoyl-CoA + Glycerol 3-phosphate => Coenzyme A + LPA(19:0/0:0); catalysed by Dihydroxyacetone phosphate acyltransferase (GNPAT)
3. Transport: LPA(19:0/0:0) [Mitochondrial Outer Membrane] => LPA(19:0/0:0) [Endoplasmic Reticulum Membrane]
4. Isodocosanoyl-CoA + LPA(19:0/0:0) => Coenzyme A + PA(19:0/i-22:0); catalysed by 1-acyl-sn-glycerol-3-phosphate acyltransferase alpha (AGPAT1)
5. PA(19:0/i-22:0) + Water => DG(19:0/i-22:0/0:0) + Phosphate; catalysed by Lipin 1 (LPIN1)
6. Stearoyl-CoA + DG(19:0/i-22:0/0:0) => Coenzyme A + TG(19:0/i-22:0/18:0); catalysed by Diacylglycerol O-acyltransferase 1 (DGAT1)

Linked pathways
Glycolysis via Dihydroxyacetone phosphate

Proteins
Glycerol-3-phosphate dehydrogenase [NAD(+)], cytoplasmic (GPD1, Q5EA88); Dihydroxyacetone phosphate acyltransferase (GNPAT, A4IF87); Lipin 1 (LPIN1, E1BPE8); Diacylglycerol O-acyltransferase 1 (DGAT1, Q8MK44); 1-acyl-sn-glycerol-3-phosphate acyltransferase alpha (AGPAT1, Q95JH2)

Metabolites
Coenzyme A; DG(19:0/i-22:0/0:0); Dihydroxyacetone phosphate; Glycerol 3-phosphate; Hydrogen Ion; Isodocosanoyl-CoA; LPA(19:0/0:0); NAD; NADH; Nonadecanoyl-CoA; PA(19:0/i-22:0); Phosphate; Stearoyl-CoA; TG(19:0/i-22:0/18:0); Water

Pathway: De Novo Triacylglycerol Biosynthesis TG(19:0/i-22:0/18:0) (SMP0109049, PW110092)